Methionine and cysteine metabolism in Lactobacillus gasseri 224 1
Subsystem of AGORA2 Lactobacillus gasseri 224 1, a genome-scale metabolic model of Lactobacillus gasseri 224 1, version 2.01. It holds 4 reactions and 4 genes.
Reactions are grouped by the subsystem they have in other AGORA2 strains.

1. S-adenosylhomocysteine nucleosidase reversible, EC 3.2.2.9
   S-Adenosyl-L-homocysteine + H2O ⇌ Adenine + S-Ribosyl-L-homocysteine  (cytoplasm)
   Genes: HMPREF9209_RS04440 and HMPREF9209_RS04440
   MetaNetX MNXR579

2. S-ribosylhomocysteine cleavage enzyme, EC 4.4.1.21
   S-Ribosyl-L-homocysteine → 4,5-dihydroxy-2,3-pentanedione + L-homocysteine  (cytoplasm)
   Genes: HMPREF9209_RS09755
   MetaNetX MNXR4623

3. L-methionine-S-oxide reductase, reversible, EC 1.8.4.13, 1.8.4.14
   L-Methionine Sulfoxide + Reduced thioredoxin ⇌ H2O + L-methionine + Oxidized thioredoxin  (cytoplasm)
   Genes: HMPREF9209_RS04920
   MetaNetX MNXR83306

4. Methionine Adenosyltransferase, EC 2.5.1.6
   ATP + H2O + L-methionine → S-Adenosyl-L-methionine + phosphate + Diphosphate  (cytoplasm)
   Genes: HMPREF9209_RS01905
   Rhea 21083; KEGG R00177; MetaNetX MNXR101407